Terpenoid backbone biosynthesis in Neisseria mucosa
Subsystem of 488.146 (emmamglass/PATHGENN), a genome-scale metabolic model of Neisseria mucosa. It holds 11 reactions and 11 genes.
The model file names no subsystems; reactions are grouped by the subsystem or pathway that their identifiers have in BiGG, VMH, KEGG or MetaCyc, so a group may be only a fragment of its pathway.
Identifiers like nfv:FAH67_04600 are KEGG genes, often of other species, which seem to stand in for this genome's matching genes.

1. 2-C-methyl-D-erythritol 2,4-cyclodiphosphate synthase, EC 4.6.1.12
   2-C-methyl-D-erythritol2-4-cyclodiphosphate + CMP → 2-phospho-4--cytidine5-diphospho-2-C-methyl-D-erythritol  (cytosol)
   Genes: nfv:FAH67_04600

2. Cdp-Me Kinase, EC 2.7.1.148
   4--cytidine5-diphospho-2-C-methyl-D-erythritol + ATP ⇌ ADP + H+ + 2-phospho-4--cytidine5-diphospho-2-C-methyl-D-erythritol  (cytosol)
   Genes: nfv:FAH67_03365

3. 1-Deoxy-D-xylulose-5-phosphate isomeroreductase, EC 1.1.1.267
   2-C-methyl-D-erythritol4-phosphate + NADP ⇌ NADPH + H+ + 1-deoxy-D-xylulose5-phosphate  (cytosol)
   Genes: nfv:FAH67_08810

4. (E)-4-hydroxy-3-methylbut-2-en-1-yl-diphosphate:oxidized ferredoxin, EC 1.17.7.1
   2 H+ + 2-C-methyl-D-erythritol2-4-cyclodiphosphate + 2 Reducedferredoxin ⇌ H2O + 1-Hydroxy-2-methyl-2-butenyl 4-diphosphate + 2 Oxidizedferredoxin  (cytosol)
   Genes: azz:DEW08_08080 or nsf:FAH66_04910

5. (E)-4-hydroxy-3-methylbut-2-en-1-yl diphosphate reductase, EC 1.17.1.2
   1-Hydroxy-2-methyl-2-butenyl 4-diphosphate + NADH + H+ → DMAPP + H2O + NAD  (cytosol)
   Genes: sth:STH1670 or nfv:FAH67_07895

6. Isopentenylpyrophosphate Isomerase, EC 5.3.3.2
   Isopentenyldiphosphate ⇌ DMAPP  (cytosol)
   Genes: mrs:Murru_0019

7. (2E,6E)-farnesyl diphosphate synthetase, EC 2.5.1.1
   Isopentenyldiphosphate + DMAPP → PPi + H+ + Geranyldiphosphate  (cytosol)
   Genes: nsf:FAH66_09405

8. (2E,6E)-farnesyl diphosphate synthase, EC 2.5.1.10
   Geranyldiphosphate + Isopentenyldiphosphate → Farnesyldiphosphate + PPi + H+  (cytosol)
   Genes: nsf:FAH66_09405

9. (2E,6E)-Farnesyl-Diphosphate:Isopentenyl-Diphosphate Farnesyltranstransferase (Adding 5 Isopentenyl Units), EC 2.5.1.90
   5 Isopentenyldiphosphate + Farnesyldiphosphate → 5 PPi + 5 H+ + Farnesylfarnesylgeraniol  (cytosol)
   Genes: nsf:FAH66_06920

10. (E)-4-hydroxy-3-methylbut-2-en-1-yl diphosphate reductase, EC 1.17.1.2
   NADPH + H+ + 1-Hydroxy-2-methyl-2-butenyl 4-diphosphate → H2O + NADP + Isopentenyldiphosphate  (cytosol)
   Genes: sth:STH1670 or nfv:FAH67_07895

11. Di-Trans,Poly-Cis-Decaprenyl-Diphosphate:Isopentenyl-Diphosphate, EC 2.5.1.31
   7 Isopentenyldiphosphate + trans,trans,cis-Geranylgeranyl diphosphate → Bactoprenyl diphosphate + 7 PPi + 7 H+  (cytosol)
   Genes: nfv:FAH67_08795